HOT1A3_RAST_annotation_gapfill_model_SEED_model (wosnat/HOT1A3-model): Lysine degradation
Organism: an organism or community that the file does not name
4 reactions and 3 genes.
The model file names no subsystems; reactions are grouped by the subsystem or pathway that their identifiers have in BiGG, VMH, KEGG or MetaCyc, so a group may be only a fragment of its pathway.

- 2-Oxo-6-aminocaproate -> H2O + H+ + delta1-Piperideine-2-carboxylate in the cytosol_0. 6-Amino-2-oxohexanoate cyclation, encoded by unknown gene.
- D-Lysine <-> 2,5-Diaminohexanoate in the cytosol_0. D-2,6-Diaminohexanoic acid 5,6-aminomutase (EC 5.4.3.4), encoded by ACZ81_RS01840.
- H2O + NADP + Lysopine <-> NADPH + Pyruvate + L-Lysine + H+ in the cytosol_0. N2 D 1 carboxylethyl L lysine NADP plus oxidoreductase L lysine forming (EC 1.5.1.16), encoded by ACZ81_RS14950.
- L-Lysine <-> L-beta-Lysine in the cytosol_0. L-Lysine 2,3-aminomutase (EC 5.4.3.2), encoded by ACZ81_RS03030.